Pathway: Pyrimidine metabolism - Listeria monocytogenes SLCC2755 (serotype 1/2b)
KEGG pathway lmw00240
Organism: Listeria monocytogenes SLCC2755 (serotype 1/2b) (Prokaryotes > Bacteria > Bacilli > Listeria)
Projected from a reference pathway through KEGG orthologs, so not all of it need apply to this organism.
Class: Metabolism > Nucleotide metabolism

## Pyrimidine deoxyribonucleotide biosynthesis, UDP => dTTP (module M00938, complete in this genome)
1. UDP => dUDP. dUDP + Thioredoxin disulfide + H2O <=> Thioredoxin + UDP (R02018, EC 1.17.4.1). Catalysed by ribonucleoside-diphosphate reductase alpha chain: nrdA (LMOSLCC2755_2222); ribonucleoside-diphosphate reductase beta chain: nrdB (LMOSLCC2755_2221).
2. dUDP <=> dUTP. ATP + dUDP <=> ADP + dUTP (R02331, EC 2.7.4.6). Catalysed by nucleoside-diphosphate kinase: ndk (LMOSLCC2755_1989).
3. dUTP => dUMP. dUTP + H2O <=> dUMP + Diphosphate (R02100, EC 3.6.1.23). Catalysed by dUTP diphosphatase: LMOSLCC2755_1703.
4. dUMP => dTMP. dUMP + 5,10-Methylenetetrahydrofolate <=> Dihydrofolate + dTMP (R02101, EC 2.1.1.45). Catalysed by thymidylate synthase: thyA (LMOSLCC2755_1935).
5. dTMP => dTDP. ATP + dTMP <=> ADP + dTDP (R02094, EC 2.7.4.9). Catalysed by dTMP kinase: tmk (LMOSLCC2755_2712).
6. dTDP <=> dTTP. ATP + dTDP <=> ADP + dTTP (R02093, EC 2.7.4.6). Catalysed by nucleoside-diphosphate kinase: ndk.

## Pyrimidine ribonucleotide biosynthesis, UMP => UDP/UTP,CDP/CTP (module M00052, complete in this genome)
1. UMP <=> UDP. ATP + UMP <=> ADP + UDP (R00158, EC 2.7.4.22). Catalysed by uridylate kinase: pyrH (LMOSLCC2755_1315).
2. UDP <=> UTP. ATP + UDP <=> ADP + UTP (R00156, EC 2.7.4.6). Catalysed by nucleoside-diphosphate kinase: ndk.
3. UTP => CTP. ATP + UTP + Ammonia <=> ADP + Orthophosphate + CTP (R00571, EC 6.3.4.2). Catalysed by CTP synthase: pyrG (LMOSLCC2755_2565). Alternatively: ATP + UTP + L-Glutamine + H2O <=> ADP + Orthophosphate + CTP + L-Glutamate (R00573, EC 6.3.4.2). Catalysed by CTP synthase: pyrG.
4. CTP <=> CDP. ATP + CDP <=> ADP + CTP (R00570, EC 2.7.4.6). Catalysed by nucleoside-diphosphate kinase: ndk.

## Deoxyribonucleotide biosynthesis, ADP/GDP/CDP/UDP => dATP/dGTP/dCTP/dUTP (module M00053, complete in this genome)
1. ADP => dADP. dADP + Thioredoxin disulfide + H2O <=> Thioredoxin + ADP (R02017, EC 1.17.4.1). Catalysed by ribonucleoside-diphosphate reductase alpha chain: nrdA; ribonucleoside-diphosphate reductase beta chain: nrdB.
2. dADP => dATP. ATP + dADP <=> ADP + dATP (R01137, EC 2.7.4.6). Catalysed by nucleoside-diphosphate kinase: ndk.
3. New starting compound: GDP => dGDP. dGDP + Thioredoxin disulfide + H2O <=> GDP + Thioredoxin (R02019, EC 1.17.4.1). Catalysed by ribonucleoside-diphosphate reductase alpha chain: nrdA; ribonucleoside-diphosphate reductase beta chain: nrdB.
4. dGDP => dGTP. ATP + dGDP <=> ADP + dGTP (R01857, EC 2.7.4.6). Catalysed by nucleoside-diphosphate kinase: ndk.
5. New starting compound: CDP => dCDP. dCDP + Thioredoxin disulfide + H2O <=> Thioredoxin + CDP (R02024, EC 1.17.4.1). Catalysed by ribonucleoside-diphosphate reductase alpha chain: nrdA; ribonucleoside-diphosphate reductase beta chain: nrdB.
6. dCDP <=> dCTP. ATP + dCDP <=> ADP + dCTP (R02326, EC 2.7.4.6). Catalysed by nucleoside-diphosphate kinase: ndk.
7. New starting compound: UDP => dUDP. Reaction R02018 (nrdA, nrdB), as in step 1 of module M00938.
8. dUDP <=> dUTP. Reaction R02331 (ndk), as in step 2 of module M00938.

## De novo pyrimidine biosynthesis, glutamine (+ PRPP) => UMP (module M00051, partly present)
1. L-Glutamine => Carbamoyl phosphate. 2 ATP + L-Glutamine + HCO3- + H2O <=> 2 ADP + Orthophosphate + L-Glutamate + Carbamoyl phosphate (R00575, EC 6.3.5.5). Catalysed by carbamoyl-phosphate synthase large subunit: carB (LMOSLCC2755_1896); carbamoyl-phosphate synthase small subunit: carA (LMOSLCC2755_1897).
2. Carbamoyl phosphate => N-Carbamoyl-L-aspartate. Carbamoyl phosphate + L-Aspartate <=> Orthophosphate + N-Carbamoyl-L-aspartate (R01397, EC 2.1.3.2). Catalysed by aspartate carbamoyltransferase catalytic subunit: pyrB (LMOSLCC2755_1899).
3. N-Carbamoyl-L-aspartate <=> (S)-Dihydroorotate. (S)-Dihydroorotate + H2O <=> N-Carbamoyl-L-aspartate (R01993, EC 3.5.2.3). Catalysed by dihydroorotase: pyrC (LMOSLCC2755_1898).
4. (S)-Dihydroorotate <=> Orotate. (S)-Dihydroorotate + NAD+ <=> Orotate + H+ + NADH (R01869, EC 1.3.1.14). Catalysed by dihydroorotate dehydrogenase electron transfer subunit: pyrDII (LMOSLCC2755_1895); dihydroorotate dehydrogenase (NAD+) catalytic subunit: pyrD (LMOSLCC2755_1894).
5. Orotate + 5-Phospho-alpha-D-ribose 1-diphosphate <=> Orotidine 5'-phosphate. Orotidine 5'-phosphate + Diphosphate <=> Orotate + 5-Phospho-alpha-D-ribose 1-diphosphate (R01870, EC 2.4.2.10). Catalysed by orotate phosphoribosyltransferase: pyrE (LMOSLCC2755_1892).
6. Orotidine 5'-phosphate => UMP. Orotidine 5'-phosphate <=> UMP + CO2 (R00965, EC 4.1.1.23). Catalysed by orotidine-5'-phosphate decarboxylase: pyrF (LMOSLCC2755_1893).

## Further reactions
* Uracil => UMP. UMP + Diphosphate <=> Uracil + 5-Phospho-alpha-D-ribose 1-diphosphate (R00966, EC 2.4.2.9). Catalysed by uracil phosphoribosyltransferase: upp (LMOSLCC2755_2544); pyrimidine operon attenuation protein / uracil phosphoribosyltransferase: pyrR (LMOSLCC2755_1901).
* UMP => Uridine. UMP + H2O <=> Uridine + Orthophosphate (R00963, EC 3.1.3.5). Catalysed by 5'-nucleotidase: LMOSLCC2755_0142.
* Uridine => UMP. ATP + Uridine <=> ADP + UMP (R00964, EC 2.7.1.48). Catalysed by uridine kinase: udk (LMOSLCC2755_1503).
* Uracil <=> Pseudouridine 5'-phosphate. Uracil + D-Ribose 5-phosphate <=> Pseudouridine 5'-phosphate + H2O (R01055, EC 4.2.1.70). Catalysed by pseudouridylate synthase: LMOSLCC2755_2344.
* Uridine => UMP. UTP + Uridine <=> UDP + UMP (R00967). Catalysed by uridine kinase: udk.
* Uridine => UMP. GTP + Uridine <=> GDP + UMP (R00968, EC 2.7.1.48). Catalysed by uridine kinase: udk.
* Uridine => UMP. ITP + Uridine <=> IDP + UMP (R00970). Catalysed by uridine kinase: udk.
* Uridine <=> Uracil. Uridine + Orthophosphate <=> Uracil + alpha-D-Ribose 1-phosphate (R01876, EC 2.4.2.2). Catalysed by pyrimidine-nucleoside phosphorylase: pyn (LMOSLCC2755_2046).
* Uridine => UMP. dGTP + Uridine <=> dGDP + UMP (R01880). Catalysed by uridine kinase: udk.
* Uridine => UMP. dTTP + Uridine <=> dTDP + UMP (R02097). Catalysed by uridine kinase: udk.
* Uridine => UMP. dCTP + Uridine <=> dCDP + UMP (R02327). Catalysed by uridine kinase: udk.
* Uridine => UMP. dUTP + Uridine <=> dUDP + UMP (R02332). Catalysed by uridine kinase: udk.
* dUMP => dUDP. ATP + dUMP <=> ADP + dUDP (R02098, EC 2.7.4.9). Catalysed by dTMP kinase: tmk.
* dUMP => Deoxyuridine. dUMP + H2O <=> Deoxyuridine + Orthophosphate (R02102, EC 3.1.3.5). Catalysed by 5'-nucleotidase: LMOSLCC2755_0142.
* Deoxyuridine => dUMP. ATP + Deoxyuridine <=> ADP + dUMP (R02099, EC 2.7.1.21). Catalysed by thymidine kinase: tdk (LMOSLCC2755_2550).
* Deoxyuridine <=> Uracil. Deoxyuridine + Orthophosphate <=> Uracil + 2-Deoxy-D-ribose 1-phosphate (R02484, EC 2.4.2.2). Catalysed by pyrimidine-nucleoside phosphorylase: pyn.
* dTMP => Thymidine. dTMP + H2O <=> Thymidine + Orthophosphate (R01569, EC 3.1.3.5). Catalysed by 5'-nucleotidase: LMOSLCC2755_0142.
* Thymidine => dTMP. ATP + Thymidine <=> ADP + dTMP (R01567, EC 2.7.1.21). Catalysed by thymidine kinase: tdk.
* Thymidine <=> Thymine + 2-Deoxy-D-ribose 1-phosphate. Thymidine + Orthophosphate <=> Thymine + 2-Deoxy-D-ribose 1-phosphate (R01570, EC 2.4.2.2). Catalysed by pyrimidine-nucleoside phosphorylase: pyn.
* UTP => dUTP. UTP + Formate <=> dUTP + CO2 + H2O (R11635, EC 1.1.98.6). Catalysed by ribonucleoside-triphosphate reductase (formate): nrdD (LMOSLCC2755_0285).
* Cytosine <=> Cytidine. Cytidine + Orthophosphate <=> Cytosine + alpha-D-Ribose 1-phosphate (R02296, EC 2.4.2.2). Catalysed by pyrimidine-nucleoside phosphorylase: pyn.
* Cytidine => CMP. ATP + Cytidine <=> ADP + CMP (R00513, EC 2.7.1.48). Catalysed by uridine kinase: udk.
* CMP => Cytidine. CMP + H2O <=> Cytidine + Orthophosphate (R00511, EC 3.1.3.5). Catalysed by 5'-nucleotidase: LMOSLCC2755_0142.
* Cytidine => CMP. UTP + Cytidine <=> UDP + CMP (R00516). Catalysed by uridine kinase: udk.
* CMP <=> CDP. ATP + CMP <=> ADP + CDP (R00512, EC 2.7.4.25). Catalysed by CMP/dCMP kinase: cmk (LMOSLCC2755_1999).
* dCMP => dUMP. dCMP + H2O <=> dUMP + Ammonia (R01663, EC 3.5.4.12). Catalysed by dCMP deaminase: comEB (LMOSLCC2755_1488).
* dCMP => Deoxycytidine. dCMP + H2O <=> Deoxycytidine + Orthophosphate (R01664, EC 3.1.3.5). Catalysed by 5'-nucleotidase: LMOSLCC2755_0142.
* dCMP <=> dCDP. ATP + dCMP <=> ADP + dCDP (R01665, EC 2.7.4.25). Catalysed by CMP/dCMP kinase: cmk.
* 2'-Deoxy-5-hydroxymethylcytidine-5'-diphosphate => 2'-Deoxy-5-hydroxymethylcytidine-5'-triphosphate. 2'-Deoxy-5-hydroxymethylcytidine-5'-diphosphate + ATP <=> 2'-Deoxy-5-hydroxymethylcytidine-5'-triphosphate + ADP (R00139, EC 2.7.4.6). Catalysed by nucleoside-diphosphate kinase: ndk.
* Deoxycytidine => Deoxyuridine. Deoxycytidine + H2O <=> Deoxyuridine + Ammonia (R02485, EC 3.5.4.5). Catalysed by cytidine deaminase: cdd (LMOSLCC2755_1468).
* Cytidine => CMP. GTP + Cytidine <=> GDP + CMP (R00517, EC 2.7.1.48). Catalysed by uridine kinase: udk.
* Cytidine => CMP. dATP + Cytidine <=> dADP + CMP (R01548). Catalysed by uridine kinase: udk.
* Cytidine => Uridine. Cytidine + H2O <=> Uridine + Ammonia (R01878, EC 3.5.4.5). Catalysed by cytidine deaminase: cdd.
* Cytidine => CMP. dGTP + Cytidine <=> dGDP + CMP (R02091). Catalysed by uridine kinase: udk.
* Cytidine => CMP. dCTP + Cytidine <=> dCDP + CMP (R02371). Catalysed by uridine kinase: udk.
* Cytidine => CMP. dUTP + Cytidine <=> dUDP + CMP (R02372). Catalysed by uridine kinase: udk.
* CTP => dCTP. CTP + Formate <=> dCTP + CO2 + H2O (R11636, EC 1.1.98.6). Catalysed by ribonucleoside-triphosphate reductase (formate): nrdD.
* 2',3'-Cyclic UMP => 3'-UMP. 2',3'-Cyclic UMP + H2O <=> 3'-UMP (R03538, EC 3.1.4.16). Catalysed by 2',3'-cyclic-nucleotide 2'-phosphodiesterase: LMOSLCC2755_1405.
* 2',3'-Cyclic CMP => 3'-CMP. 2',3'-Cyclic CMP + H2O <=> 3'-CMP (R03929, EC 3.1.4.16). Catalysed by 2',3'-cyclic-nucleotide 2'-phosphodiesterase: LMOSLCC2755_1405.

## Modules complete in this genome
* Pyrimidine ribonucleotide biosynthesis, UMP => UDP/UTP,CDP/CTP (M00052)
* Deoxyribonucleotide biosynthesis, ADP/GDP/CDP/UDP => dATP/dGTP/dCTP/dUTP (M00053)
* Pyrimidine deoxyribonucleotide biosynthesis, UDP => dTTP (M00938)
